Energy Metabolism in Bacteroides fragilis YCH46
Subsystem of EMBL GEMs Bacteroides fragilis YCH46, a genome-scale metabolic model of Bacteroides fragilis YCH46. It holds 6 reactions and 5 genes.
The model file names no subsystems; reactions are grouped by the subsystem or pathway that their identifiers have in BiGG, VMH, KEGG or MetaCyc, so a group may be only a fragment of its pathway.

1. Flavodoxin : nadp reductase (FLNDPR2r)
   2 Flavodoxin reduced + H+ + NADH + 2 NADP+ <=> 2 Flavodoxin semi oxidized + NAD+ + 2 NADPH  (cytosol)

2. Cytochrome-c oxidase (2 protons translocated) periplasm (CYOO2pp), EC 1.9.3.1
   4 H+ [cytosol] + 0.5 O2 [cytosol] + 2 Ferrocytochrome C [cytosol] => H2O [cytosol] + 2 H+ [periplasm] + 2 Ferricytochrome c [cytosol]

3. Cytochrome b Cytochrome c electron transfer (CYTBCYTC)
   Ferrocytochrome c C42H53FeN8O6S2 + Ferricytochrome c <=> Ferricytochrome b + Ferrocytochrome C  (cytosol)
   Genes: YP_099549.1

4. Cytochrome b Menaquinone oxidoreductase (CYTBMQOR2pp)
   Menaquinol 8 [cytosol] + 2 Ferricytochrome b [cytosol] => Menaquinone 8 [cytosol] + 2 H+ [periplasm] + 2 Ferrocytochrome c C42H53FeN8O6S2 [cytosol]

5. Rubredoxin oxidoreductase (RDXR)
   NADH + 2 Rubredoxin oxidized => H+ + NAD+ + 2 Rubredoxin reduced  (cytosol)
   Genes: (YP_097858.1 and YP_100457.1) or (YP_097858.1 and YP_101622.1)

6. Rubredoxin oxygen reductase (ROO)
   4 H+ + O2 + 4 Rubredoxin reduced => 2 H2O + 4 Rubredoxin oxidized  (cytosol)
   Genes: (YP_098267.1 and YP_100457.1) or (YP_098267.1 and YP_101622.1)

Genes: YP_099549.1, YP_097858.1, YP_100457.1, YP_101622.1, YP_098267.1